One subsystem of 2702.94 (emmamglass/Gardnerella_Pangenome), a genome-scale metabolic model of Gardnerella vaginalis: 10 reactions and 13 genes.
The model file names no subsystems; reactions are grouped by the subsystem or pathway that their identifiers have in BiGG, VMH, KEGG or MetaCyc, so a group may be only a fragment of its pathway.
The model names genes by KEGG entries, such as badl:BADO_0304. These are probably homologs, not this organism's own genes.

reaction | equation | compartment | EC | gene rule | PMID
UDP-N-acetylmuramate:NADP+ oxidoreductase | UDP-MurNAc + NADP <=> UDP-N-acetylglucosamine enolpyruvate + NADPH + H+ | cytosol | 1.1.1.158, 1.3.1.98 | badl:BADO_0304 | -
UDP-N-acetylmuramate:NADP+ oxidoreductase | UDP-MurNAc + NAD <=> NADH + H+ + UDP-N-acetylglucosamine enolpyruvate | cytosol | 1.1.1.158, 1.3.1.98 | badl:BADO_0304 | -
alpha-L-arabinan arabinofuranohydrolase | H2O => alpha-L-Arabinose | cytosol | 3.2.1.55 | blo:BL0544 or sht:KO02_10290 or bun:Bun01g_04010 or mau:Micau_2567 or hsd:SD1D_0831 | -
Udp-4-Deoxy-4-Formamido-L-Arabinose:Undecaprenyl-Phosphate 4-Deoxy-4-Formamido-L-Arabinosyltransferase | Undecaprenylphosphate + UDP-L-Ara4FN + H+ <=> Undecaprenyl phosphate alpha-L-Ara4FN + UDP | cytosol | 2.4.2.-, 2.7.8.30 | slac:SKTS_20600 | -
N-Acetyl-D-glucosamine-6-phosphate amidohydrolase | N-Acetyl-D-glucosamine 6-phosphate + H2O <=> Acetate + D-Glucosamine phosphate | cytosol | 3.5.1.25 | gvg:HMPREF0421_20182 | -
D-Glucosamine-6-Phosphate Aminohydrolase (Ketol Isomerizing) | D-Glucosamine phosphate + H2O <=> NH3 + 6-O-phosphonato-beta-D-fructofuranose | cytosol | 3.5.99.6 | bast:BAST_0109 or bbv:HMPREF9228_0180 | -
Phosphoglucosamine Mutase | D-Glucosamine phosphate <=> D-Glucosamine1-phosphate | cytosol | 5.4.2.10 | bgx:ESN35_02370 | -
Glucosamine-1-Phosphate N-Acetyltransferase | Acetyl-CoA + D-Glucosamine1-phosphate => CoA + H+ + N-Acetyl-D-glucosamine1-phosphate | cytosol | 2.3.1.157 | bgx:ESN35_06380 | -
Udp-N-Acetylglucosamine Diphosphorylase | N-Acetyl-D-glucosamine1-phosphate + UTP <=> PPi + UDP-N-acetylglucosamine | cytosol | 2.7.7.23 | bgx:ESN35_06380 | -
Phosphoenolpyruvate:Udp-N-Acetyl-D-Glucosamine 1-Carboxyvinyl-Transferase | UDP-N-acetylglucosamine + Phosphoenolpyruvate => UDP-N-acetylglucosamine enolpyruvate + Phosphate | cytosol | 2.5.1.7 | sij:SCIP_1142 | -

Subsystem: Amino sugar and nucleotide sugar metabolism